Nitrobacter_winogradskyi_Nb-255_SEED_model (yw595/SEED): genome-scale metabolic model of Nitrobacter winogradskyi
File Seed323098.3.xml in the GitHub repository yw595/SEED.

The model has 917 reactions, 928 metabolites and 574 genes. Metabolites by compartment: cytosol 853, extracellular 75.

Subsystems (reactions, genes):
- Reactions with no subsystem: 444, 182
- Exchange and demand reactions: 38, 0
- Fatty Acid Biosynthesis FASII: 33, 15
- Folate Biosynthesis: 17, 10
- Methionine Biosynthesis: 16, 12
- pyrimidine conversions: 13, 7
- TCA Cycle: 13, 11
- Branched-Chain Amino Acid Biosynthesis: 13, 10
- De Novo Purine Biosynthesis: 11, 13
- Heme and Siroheme Biosynthesis: 11, 8
- Tryptophan synthesis: 9, 7
- KDO2-Lipid A biosynthesis: 9, 8
- Purine conversions: 9, 8
- Mevalonate Branch of Isoprenoid Biosynthesis: 9, 7
- Histidine Biosynthesis: 8, 11
- Riboflavin, FMN and FAD metabolism: 8, 5
- Lysine Biosynthesis DAP Pathway: 8, 10
- Coenzyme A Biosynthesis: 8, 6
- Common Pathway For Synthesis of Aromatic Compounds (DAHP synthase to chorismate): 7, 8
- Arginine Biosynthesis: 7, 8
- n-Phenylalkanoic acid degradation: 7, 2
- NAD and NADP cofactor biosynthesis global: 7, 6
- Sialic Acid Metabolism: 6, 6
- Ubiquinone Biosynthesis: 6, 6
- Isoleucine degradation: 6, 10
- Glycolysis and Gluconeogenesis: 6, 6
- Inorganic Sulfur Assimilation: 6, 6
- Pyridoxin (Vitamin B6) Biosynthesis: 6, 5
- Glycerol and Glycerol-3-phosphate Uptake and Utilization: 6, 4
- Thiamin biosynthesis: 6, 6
- Formaldehyde assimilation: Ribulose monophosphate pathway: 6, 6
- Pentose phosphate pathway: 5, 4
- Pterin biosynthesis: 5, 2
- Leucine Degradation and HMG-CoA Metabolism: 5, 8
- Valine degradation: 5, 7
- Proline Synthesis: 5, 4
- Glycolate, glyoxylate interconversions: 5, 2
- Glutamine, Glutamate, Aspartate and Asparagine Biosynthesis: 5, 7
- Phenylalanine and Tyrosine Branches from Chorismate: 5, 2
- Coenzyme B12 biosynthesis: 4, 3
- dTDP-rhamnose synthesis: 4, 4
- Threonine and Homoserine Biosynthesis: 4, 4
- Biotin biosynthesis: 4, 4
- Pyruvate metabolism I: anaplerotic reactions, PEP: 4, 4
- LOS core oligosaccharide biosynthesis: 4, 3
- Inositol catabolism: 3, 2
- Acetyl-CoA fermentation to Butyrate: 3, 3
- Butanol Biosynthesis: 3, 5
- Pyruvate metabolism II: acetyl-CoA, acetogenesis from pyruvate: 3, 5
- Calvin-Benson cycle: 3, 7
- Trehalose Biosynthesis: 3, 3
- Polyamine Metabolism: 3, 2
- Arginine and Ornithine Degradation: 3, 3
- Isoprenoid Biosynthesis: 3, 3
- Serine Biosynthesis: 3, 3
- Sucrose Metabolism: 3, 2
- MLST: 3, 2
- Proline, 4-hydroxyproline uptake and utilization: 3, 1
- Macromolecule biosynthesis: 3, 105
- Fermentations: Mixed acid: 2, 2
- Alanine biosynthesis: 2, 3
- Carotenoids: 2, 1
- One-carbon metabolism by tetrahydropterines: 2, 2
- Mannose Metabolism: 2, 2
- Glycine cleavage system: 2, 3
- Methylcitrate cycle: 2, 1
- Methylglyoxal Metabolism: 2, 2
- Protection from Reactive Oxygen Species: 2, 3
- D-galactarate, D-glucarate and D-glycerate catabolism: 2, 2
- Glutathione synthesis: 2, 2
- Fermentations: Lactate: 2, 1
- CMP-N-acetylneuraminate Biosynthesis: 1, 1
- Teichoic and lipoteichoic acids biosynthesis: 1, 1
- Methicillin resistance in Staphylococci: 1, 1
- D-ribose utilization: 1, 1
- Lysine degradation: 1, 1
- Nudix proteins (nucleoside triphosphate hydrolases): 1, 2
- Threonine anaerobic catabolism gene cluster: 1, 1
- N-linked Glycosylation in Bacteria: 1, 3
- Urea decomposition: 1, 1
- Protein Acetylation and Deacetylation in Bacteria: 1, 1
- Di-Inositol-Phosphate biosynthesis: 1, 1
- Phenylalanine synthesis: 1, 1
- D-gluconate and ketogluconates metabolism: 1, 1
- Serine-glyoxylate cycle: 1, 1
- Catechol branch of beta-ketoadipate pathway: 1, 1
- Glyoxylate bypass: 1, 1
- Menaquinone and Phylloquinone Biosynthesis: 1, 1
- Lipid A-Ara4N pathway ( Polymyxin resistance ): 1, 2
- tRNA processing: 1, 5
- Succinate dehydrogenase: 1, 4
- Glu-tRNA(Gln) transamidation: 1, 1
- Entner-Doudoroff Pathway: 1, 1
- Terminal cytochrome C oxidases: 1, 8
- Protocatechuate branch of beta-ketoadipate pathway: 1, 1
- Chorismate Synthesis: 1, 1
- tRNA modification Archaea Henri: 1, 1
- Propionyl-CoA to Succinyl-CoA Module: 1, 2
- Glyoxylate Synthesis: 1, 1

Biomass reaction Biomass: 34.7965 H2O + 40.1701 ATP + 0.00407098 NAD + 0.00407098 NADP + 0.00407098 CoA + 0.00407098 FAD + 0.00407098 Pyridoxal phosphate + 0.00407098 S-Adenosyl-L-methionine + 0.256013 L-Glutamate + 0.00407098 Heme + 0.00407098 Mn2+ + 0.595803 Glycine + 0.00407098 Zn2+ + 0.500058 L-Alanine + 0.209101 GTP + 0.333546 L-Lysine + 0.234679 L-Aspartate + 0.00407098 GSH + 0.00407098 Sulfate + 0.288275 L-Arginine + 0.129877 CTP + 0.256013 L-Glutamine + 0.209702 L-Serine + 0.00407098 TPP + 0.00407098 Cu2+ + 0.149341 L-Methionine + 0.140267 UTP + 0.00407098 Ca2+ + 0.0551573 L-Tryptophan + 0.180562 L-Phenylalanine + 0.134251 L-Tyrosine + 0.0889802 L-Cysteine + 0.00407098 Tetrahydrofolate + 0.00407098 Cl- + 0.438657 L-Leucine + 0.0089153 dATP + 0.00407098 Putrescine + 0.0926226 L-Histidine + 0.215426 L-Proline + 0.234679 L-Asparagine + 0.00407098 Co2+ + 0.411598 L-Valine + 0.246647 L-Threonine + 0.00407098 10-Formyltetrahydrofolate + 0.00407098 K+ + 0.00407098 Riboflavin + 0.0145763 dGTP + 0.00407098 Mg_Mg + 0.00407098 Spermidine + 0.282551 L-Isoleucine + 0.00407098 5-Methyltetrahydrofolate + 0.0145763 dCTP + 0.0089153 TTP + 0.00407098 Siroheme + 0.0290879 Bactoprenyl diphosphate + 0.00407098 Fe2+ + 0.00407098 fe3 + 0.00407098 ACP + 0.0290879 core oligosaccharide lipid A + 0.0425629 phosphatidylethanolamine dioctadecanoyl + 0.00407098 Ubiquinone-8 + 0.0290879 Peptidoglycan polymer (n subunits) + 0.0425629 Diisoheptadecanoylphosphatidylethanolamine + 0.0425629 Dianteisoheptadecanoylphosphatidylethanolamine + Protein biosynthesis + DNA replication + RNA transcription => 40 ADP + 39.9959 Phosphate + 0.6024 PPi + 40 H+ + Biomass + 0.00407098 apo-ACP + 0.0290879 Peptidoglycan polymer (n-1 subunits)